Biotin metabolism in Chlamydia trachomatis (strain L2c)
Subsystem of Path2Models BMID000000141482, a genome-scale metabolic model of Chlamydia trachomatis (strain L2c). It holds 12 reactions and 6 genes.
The model assigns no subsystems; reactions are grouped by the KEGG pathway of their KEGG reaction, so a group may be only a fragment of its pathway. Arrows are two-way because the pipeline did not curate directions.

1. Biotinyl-5'-AMP:apo-[carboxylase] ligase (AMP-forming) (MNXR48741_i), EC 6.3.4.10, 6.3.4.11, 6.3.4.15, 6.3.4.9
   H(+) + AMP + Holo-[carboxylase] ⇌ biotinyl-5'-AMP + Apo-[carboxylase]  (intracellular)
   Genes: CTL2C_694

2. biotin:CoA ligase (AMP-forming) (MNXR934_i), EC 6.2.1.11, 6.3.4.10, 6.3.4.11, 6.3.4.15, 6.3.4.9
   H(+) + ATP + biotin ⇌ diphosphate(3-) + biotinyl-5'-AMP  (intracellular)
   Genes: CTL2C_694

3. 6-Carboxyhyxanoate:CoA ligase (AMP-forming) (MNXR1141_i), EC 6.2.1.14
   diphosphate(3-) + AMP + pimeloyl-CoA(5-) ⇌ CoA + pimelate(2-) + ATP  (intracellular)
   Genes: MetaCyc_GJU4_826_MONOMER

4. 3-hydroxyglutaryl-[acp]-methyl-ester:NADP+ oxidoreductase (MNXR61368_i), EC 1.1.1.100
   H(+) + NADPH + 3-Ketoglutaryl-[acp] methyl ester ⇌ NADP(+) + 3-Hydroxyglutaryl-[acp] methyl ester  (intracellular)
   Genes: CTL2C_856

5. 3-hydroxyglutaryl-[acp]-methyl-ester hydro-lyase (MNXR61369_i), EC 4.2.1.59
   H2O + Enoylglutaryl-[acp] methyl ester ⇌ 3-Hydroxyglutaryl-[acp] methyl ester  (intracellular)
   Genes: CTL2C_527

6. glutaryl-[acp]-methyl-ester:NADP+ oxidoreductase (MNXR61370_i), EC 1.3.1.10
   H(+) + NADPH + Enoylglutaryl-[acp] methyl ester ⇌ NADP(+) + Glutaryl-[acp] methyl ester  (intracellular)
   Genes: CTL2C_174

7. glutaryl-[acp]-methyl-ester:malonyl-[acyl-carrier protein] C-acyltransferase (decarboxylating) (MNXR61371_i), EC 2.3.1.179, 2.3.1.41
   CO(2) + holo-[acyl-carrier protein] + 3-Ketopimeloyl-[acp] methyl ester ⇌ carboxyacetyl-[acyl-carrier protein] + Glutaryl-[acp] methyl ester  (intracellular)
   Genes: CTL2C_5

8. malonyl-[acyl-carrier protein]-methyl-ester:malonyl-[acyl-carrier protein] C-acyltransferase (MNXR61367_i), EC 2.3.1.179, 2.3.1.41
   CO(2) + holo-[acyl-carrier protein] + 3-Ketoglutaryl-[acp] methyl ester ⇌ carboxyacetyl-[acyl-carrier protein] + Malonyl-[acp] methyl ester  (intracellular)
   Genes: CTL2C_5

9. 3-hydroxypimeloyl-[acp]-methyl-ester:NADP+ oxidoreductase (MNXR61372_i), EC 1.1.1.100
   H(+) + NADPH + 3-Ketopimeloyl-[acp] methyl ester ⇌ NADP(+) + 3-Hydroxypimeloyl-[acp] methyl ester  (intracellular)
   Genes: CTL2C_856

10. 3-hydroxypimeloyl-[acp]-methyl-ester hydro-lyase (MNXR61373_i), EC 4.2.1.59
   H2O + Enoylpimeloyl-[acp] methyl ester ⇌ 3-Hydroxypimeloyl-[acp] methyl ester  (intracellular)
   Genes: CTL2C_527

11. pimelyl-[acyl-carrier protein]-methyl-ester:NADP+ oxidoreductase (MNXR61374_i), EC 1.3.1.10
   H(+) + NADPH + Enoylpimeloyl-[acp] methyl ester ⇌ Pimelyl-[acyl-carrier protein] methyl ester + NADP(+)  (intracellular)
   Genes: CTL2C_174

12. 6-Carboxyhexanoyl-CoA:L-alanine C-carboxyhexanoyltransferase (decarboxylating) (MNXR733_i), EC 2.3.1.47
   H(+) + L-alanine zwitterion + pimeloyl-CoA(5-) ⇌ 8-amino-7-oxononanoic acid zwitterion + CoA + CO(2)  (intracellular)
   Genes: MetaCyc_GJU4_826_MONOMER